One subsystem of SRR9222049.asm1 (Gibbons-Lab/2021_microbiome_course_data), a genome-scale metabolic model of an organism or community that the file does not name: 13 reactions and 2 genes.
The model file names no subsystems; reactions are grouped by the subsystem or pathway that their identifiers have in BiGG, VMH, KEGG or MetaCyc, so a group may be only a fragment of its pathway.

1. Ampicilin  transport out via proton antiport TtgABC system  periplasmexternal
   Ampicillin [periplasm] + H+ [periplasm] -> Ampicillin [extracellular space] + H+ [cytosol]
   Genes: k141_8_28

2. Chloramphenicol extrusion
   Chloramphenicol [cytosol] + H+ [periplasm] -> Chloramphenicol [extracellular space] + H+ [cytosol]
   Genes: k141_8_28

3. Chloramphenicol extrusion via ABC system
   ATP [cytosol] + Chloramphenicol [cytosol] + H2O [cytosol] -> ADP [cytosol] + Chloramphenicol [extracellular space] + H+ [cytosol] + Phosphate [cytosol]
   Genes: k141_45_30

4. Indole transport out via proton antiport  cytosolexternal
   H+ [periplasm] + Indole [cytosol] -> H+ [cytosol] + Indole [extracellular space]
   Genes: k141_8_28

5. Indole transport out via proton antiport  periplasmexternal
   H+ [periplasm] + Indole [periplasm] -> H+ [cytosol] + Indole [extracellular space]
   Genes: k141_8_28

6. M xylene  transport out via proton antiport  cytosolexternal
   H+ [periplasm] + M-Xylene [cytosol] -> H+ [cytosol] + M-Xylene [extracellular space]
   Genes: k141_8_28

7. M xylene transport out via proton antiport  periplasmexternal
   H+ [periplasm] + M-Xylene [periplasm] -> H+ [cytosol] + M-Xylene [extracellular space]
   Genes: k141_8_28

8. Phenylethanol extrusiont via ABC system
   ATP [cytosol] + H2O [cytosol] + Phenylethyl alcohol [cytosol] -> ADP [cytosol] + H+ [cytosol] + Phenylethyl alcohol [extracellular space] + Phosphate [cytosol]
   Genes: k141_45_30

9. P xylene  transport out via proton antiport  cytosolexternal
   H+ [periplasm] + P-methyltoluene [cytosol] -> H+ [cytosol] + P-methyltoluene [extracellular space]
   Genes: k141_8_28

10. P xylene transport out via proton antiport  periplasmexternal
   H+ [periplasm] + P-methyltoluene [periplasm] -> H+ [cytosol] + P-methyltoluene [extracellular space]
   Genes: k141_8_28

11. Toluene  transport out via proton antiport  cytosolexternal
   H+ [periplasm] + Toluene [cytosol] -> H+ [cytosol] + Toluene [extracellular space]
   Genes: k141_8_28

12. Toluene transport out via proton antiport  periplasmexternal
   H+ [periplasm] + Toluene [periplasm] -> H+ [cytosol] + Toluene [extracellular space]
   Genes: k141_8_28

13. Tetracycline transport via TtgABC  system
   H+ [periplasm] + Tetracycline [cytosol] -> H+ [cytosol] + Tetracycline [extracellular space]
   Genes: k141_8_28

Subsystem: Transport, solvent extrusion